GCA_040096145.1 (dienerlab/2026_strain_course): PEPTIDOGLYCANSYN-PWY2
Organism: an organism or community that the file does not name
14 reactions and 14 genes.

1. glutamate racemase, EC 5.1.1.3
   L-Glutamate <=> D-Glutamate  (cytosol)
   Genes: JBBMFH010000003_1_7 or JBBMFH010000004_1_122 or JBBMFH010000016_1_8 or JBBMFH010000019_1_1

2. UDP-N-acetylmuramoyl-L-alanine:D-glutamate ligase(ADP-forming), EC 6.3.2.9
   ATP + D-Glutamate + UDP-N-acetylmuramoyl-L-alanine => Phosphate + H+ + ADP + UDP-N-acetylmuramoyl-L-alanyl-D-glutamate  (cytosol)
   Genes: JBBMFH010000011_1_83

3. UDP-N-acetylmuramoyl-L-alanyl-D-glutamate:(L)-meso-2,6-diaminoheptanedioate gamma-ligase (ADP-forming), EC 6.3.2.13
   ATP + meso-2,6-Diaminopimelate + UDP-N-acetylmuramoyl-L-alanyl-D-glutamate => Phosphate + H+ + ADP + UDP-N-acetylmuramoyl-L-alanyl-D-gamma-glutamyl-meso-2-6-diaminopimelate  (cytosol)
   Genes: JBBMFH010000011_1_80

4. UDP-N-acetylmuramoyl-L-alanyl-D-glutamyl-meso-2,6-diaminoheptanedioate:D-alanyl-D-alanine ligase(ADP-forming), EC 6.3.2.10
   ATP + Ala-Ala + UDP-N-acetylmuramoyl-L-alanyl-D-gamma-glutamyl-meso-2-6-diaminopimelate => Phosphate + H+ + ADP + UDP-N-acetylmuramoyl-L-alanyl-D-glutamyl-6-carboxy-L-lysyl-D-alanyl- D-alanine  (cytosol)
   Genes: JBBMFH010000011_1_81

5. UDP-N-acetylmuramoyl-L-alanyl-gamma-D-glutamyl-meso-2,6-diaminopimeloyl-D-alanyl-D-alanine:undecaprenyl-phosphate phospho-N-acetylmuramoyl-pentapeptide-transferase, EC 2.7.8.13
   UDP-N-acetylmuramoyl-L-alanyl-D-glutamyl-6-carboxy-L-lysyl-D-alanyl- D-alanine + Undecaprenylphosphate <=> UMP + Undecaprenyl-diphospho-N-acetylmuramoyl-L-alanyl-D-glutamyl-meso-2-6-diaminopimeloyl-D-alanyl-D-alanine  (cytosol)
   Genes: JBBMFH010000011_1_82

6. UDPMurAc(oyl-L-Ala-D-gamma-Glu-L-Lys-D-Ala-D-Ala):undecaprenyl-phosphate phospho-N-acetylmuramoyl-pentapeptide-transferase, EC 2.7.8.13
   UDPMurAc(oyl-L-Ala-D-gamma-Glu-L-Lys-D-Ala-D-Ala) + Undecaprenylphosphate <=> UMP + MurAc(oyl-L-Ala-D-gamma-Glu-L-Lys-D-Ala-D-Ala)-diphospho- undecaprenol  (cytosol)
   Genes: JBBMFH010000011_1_82

7. UDP-N-acetyl-D-glucosamine:N-acetyl-alpha-D-muramyl(oyl-L-Ala-gamma-D-Glu-L-Lys-D-Ala-D-Ala)-diphosphoundecaprenol 4-beta-N-acetylglucosaminlytransferase, EC 2.4.1.227
   UDP-N-acetylglucosamine + MurAc(oyl-L-Ala-D-gamma-Glu-L-Lys-D-Ala-D-Ala)-diphospho- undecaprenol <=> UDP + Undecaprenyl-diphospho-N-acetylmuramoyl-(N-acetylglucosamine)-L-alanyl-gamma-D-glutamyl-L-lysyl-D-alanyl-D-alanine  (cytosol)
   Genes: JBBMFH010000011_1_85

8. UDP-N-acetyl-D-glucosamine:undecaprenyl-diphospho-N-acetylmuramoyl-L-alanyl-gamma-D-glutamyl-meso-2,6-diaminopimeloyl-D-alanyl-D-alanine 4-beta-N-acetylglucosaminlytransferase, EC 2.4.1.227
   UDP-N-acetylglucosamine + Undecaprenyl-diphospho-N-acetylmuramoyl-L-alanyl-D-glutamyl-meso-2-6-diaminopimeloyl-D-alanyl-D-alanine <=> UDP + Undecaprenyl-diphospho-N-acetylmuramoyl--N-acetylglucosamine-L-ala-D-glu-meso-2-6-diaminopimeloyl-D-ala-D-ala  (cytosol)
   Genes: JBBMFH010000011_1_85

9. Phosphoenolpyruvate:UDP-N-acetyl-D-glucosamine 1-carboxyvinyl-transferase, EC 2.5.1.7
   Phosphoenolpyruvate + UDP-N-acetylglucosamine => Phosphate + UDP-N-acetylglucosamine enolpyruvate  (cytosol)
   Genes: JBBMFH010000007_1_79

10. UDP-N-acetylmuramate:NADP+ oxidoreductase, EC 1.3.1.98
   H+ + NADH + UDP-N-acetylglucosamine enolpyruvate => NAD + UDP-MurNAc  (cytosol)
   Genes: JBBMFH010000044_1_14

11. UDP-N-acetylmuramate:L-alanine ligase (ADP-forming), EC 6.3.2.8
   ATP + L-Alanine + UDP-MurNAc => Phosphate + H+ + ADP + UDP-N-acetylmuramoyl-L-alanine  (cytosol)
   Genes: JBBMFH010000011_1_86

12. UDP-N-acetylmuramate:NADP+ oxidoreductase, EC 1.3.1.98
   H+ + NADPH + UDP-N-acetylglucosamine enolpyruvate => NADP + UDP-MurNAc  (cytosol)
   Genes: JBBMFH010000044_1_14

13. D-AlanineD-Alanine ligase (ADP-forming), EC 6.3.2.4
   ATP + 2 D-Alanine => Phosphate + H+ + ADP + Ala-Ala  (cytosol)
   Genes: JBBMFH010000011_1_87 or JBBMFH010000032_1_21

14. UDP-N-acetylmuramoyl-L-alanyl-D-glutamyl-L-lysine:alanyl-D-alanine ligase (ADP-forming), EC 6.3.2.10
   ATP + Ala-Ala + UDP-N-acetylmuramoyl-L-alanyl-D-glutamyl-L-lysine => Phosphate + H+ + ADP + UDP-N-acetylmuramoyl-L-alanyl-D-glutamyl-L-lysyl-D-alanyl-D-alanine  (cytosol)
   Genes: JBBMFH010000011_1_81

Genes: JBBMFH010000003_1_7, JBBMFH010000004_1_122, JBBMFH010000016_1_8, JBBMFH010000019_1_1, JBBMFH010000007_1_79, JBBMFH010000011_1_87, JBBMFH010000032_1_21, JBBMFH010000011_1_83, JBBMFH010000011_1_80, JBBMFH010000044_1_14, JBBMFH010000011_1_86, JBBMFH010000011_1_81, JBBMFH010000011_1_85, JBBMFH010000011_1_82